4-amino-2-methyl-5-diphosphomethylpyrimidine biosynthesis in an organism or community that the file does not name
Subsystem of filtered-Reactions.tbl (DriesClose/Validation-PaRMMoSaHN), a genome-scale metabolic model of an organism or community that the file does not name. It holds 3 reactions and 2 genes.

reaction | equation | compartment | EC | gene rule | PMID
4-amino-2-methyl-5-phosphomethylpyrimidine synthetase | H2O + NAD + AIR => 4 H+ + NADH + 2 Formate + 4-Amino-5-phosphomethyl-2-methylpyrimidine | cytosol | 4.1.99.17 | BCPNCO_15395 | -
ATP:4-amino-2-methyl-5-phosphomethylpyrimidine phosphotransferase | H+ + ATP + 4-Amino-5-phosphomethyl-2-methylpyrimidine <=> ADP + 4-Amino-2-methyl-5-diphosphomethylpyrimidine | cytosol | 2.7.4.7 | BCPNCO_15800 | -
thiC (gene name) | S-Adenosyl-L-methionine + AIR => 2 H+ + L-Methionine + Formate + 4-Amino-5-phosphomethyl-2-methylpyrimidine + 5'-Deoxyadenosine + CO | cytosol | 4.1.99.17 | BCPNCO_15395 | -